One subsystem of GCA_025147325.1 (dienerlab/2026_strain_course), a genome-scale metabolic model of an organism or community that the file does not name: 6 reactions and 4 genes.

1. ATP:nicotinamide-nucleotide adenylyltransferase, EC 2.7.7.18
   ATP + Nicotinamide ribonucleotide <-> NAD + PPi  (cytosol)
   Genes: CP102262_1_3261
   KEGG R00137; MetaNetX MNXR95841

2. glycerone phosphate:iminosuccinate alkyltransferase (cyclizing), EC 2.5.1.72
   Iminoaspartate + Glycerone-phosphate -> 2 H2O + Phosphate + Quinolinate  (cytosol)
   Genes: CP102262_1_688
   KEGG R04292; MetaNetX MNXR103400

3. Nicotinate-nucleotide:pyrophosphate phosphoribosyltransferase (carboxylating), EC 2.4.2.19
   H+ + PRPP + Quinolinate -> CO2 + PPi + Nicotinate ribonucleotide  (cytosol)
   Genes: CP102262_1_1983
   KEGG R03348; MetaNetX MNXR101980

4. ATP:nicotinamide-nucleotide adenylyltransferase, EC 2.7.7.18
   ATP + Nicotinate ribonucleotide <-> PPi + Deamido-NAD  (cytosol)
   Genes: CP102262_1_3261
   KEGG R03005; MetaNetX MNXR101978

5. deamido-NAD+:ammonia ligase (AMP-forming), EC 6.3.5.1
   ATP + NH3 + Deamido-NAD -> 2 H+ + NAD + AMP + PPi  (cytosol)
   Genes: CP102262_1_1631
   KEGG R00189; MetaNetX MNXR101897

6. Deamido-NAD+:L-glutamine amido-ligase (AMP-forming), EC 6.3.5.1
   H2O + ATP + L-Glutamine + Deamido-NAD -> 2 H+ + NAD + AMP + L-Glutamate + PPi  (cytosol)
   Genes: CP102262_1_1631
   KEGG R00257; MetaNetX MNXR97678

Genes: CP102262_1_3261, CP102262_1_1631, CP102262_1_1983, CP102262_1_688

Subsystem: NAD de novo biosynthesis IV (anaerobic)